# Porphyrin metabolism - Streptococcus thermophilus CNRZ1066
KEGG pathway stc00860
Organism: Streptococcus thermophilus CNRZ1066 (Prokaryotes > Bacteria > Bacilli > Streptococcus)
The steps and any description are KEGG's general ones. This genome's genes are matched to them by orthology.
Class: Metabolism > Metabolism of cofactors and vitamins

Porphyrins are a group of chemical compounds with the backbone ring structure consisting of four linked pyrrole units. Metal complexes of porphyrins, as well as those of corrinoids with the one-carbon shorter ring structure, play important biological roles. They include iron-containing heme, magnesium-containing chlorophyll, nickel-containing coenzyme F430 and cobalt-containing cobamide (such as vitamin B12 coenzyme) as shown in this map.

Reactions:
  Protoporphyrin => Heme. Protoporphyrin + Fe2+ <=> Heme + 2 H+ (R00310, EC 4.98.1.1). Catalysed by protoporphyrin/coproporphyrin ferrochelatase: str0934, str0935.
  Coproporphyrin III => Fe-coproporphyrin III. Fe-coproporphyrin III + 2 H+ <=> Coproporphyrin III + Fe2+ (R11329, EC 4.99.1.9). Catalysed by protoporphyrin/coproporphyrin ferrochelatase: str0934, str0935.
